v4.1.2 (Halion1/dFBA-Y.lipo): Valine, leucine and isoleucine biosynthesis
Organism: Yarrowia lipolytica
22 reactions and 11 genes.

reaction | equation | compartment | EC | gene rule | PMID
y000030: 2-oxo-4-methyl-3-carboxypentanoate decarboxylation | (2S)-2-isopropyl-3-oxosuccinate + H+ → 4-methyl-2-oxopentanoate + CO2 | mitochondrion | 2.6.1.42 | YALI0D01265g | -
y000700: leucine transaminase | 2-oxoglutarate + L-leucine ⇌ 4-methyl-2-oxopentanoate + L-glutamate | mitochondrion | 2.6.1.42 | YALI0D01265g | 8798704
y000664: isoleucine transaminase | 2-oxoglutarate + L-isoleucine ⇌ (S)-3-methyl-2-oxopentanoate + L-glutamate | mitochondrion | 2.6.1.42 | YALI0D01265g | 8798704
y001088: valine transaminase, mitochondiral | 2-oxoglutarate + L-valine ⇌ 3-methyl-2-oxobutanoate + L-glutamate | mitochondrion | 2.6.1.42 | YALI0D01265g | 9748245
y000025: 2-isopropylmalate synthase | 3-methyl-2-oxobutanoate + acetyl-CoA + H2O → CoA + H+ + 2-isopropylmalate | mitochondrion | 2.3.3.13 | YALI0B07447g | 6090272
y000060: 3-isopropylmalate dehydratase | (2R,3S)-3-isopropylmalate ⇌ 2-isopropylmaleic acid + H2O | cytoplasm | 4.2.1.33 | YALI0B01364g | 3071717
y000023: 2-isopropylmalate hydratase | 2-isopropylmaleic acid + H2O ⇌ 2-isopropylmalate | cytoplasm | 4.2.1.33 | YALI0B01364g | 3071717
y000061: 3-isopropylmalate dehydrogenase | (2R,3S)-3-isopropylmalate + NAD → (2S)-2-isopropyl-3-oxosuccinate + H+ + NADH | cytoplasm | 1.1.1.85 | YALI0C00407g | 6297759
y000029: 2-oxo-4-methyl-3-carboxypentanoate decarboxylation | (2S)-2-isopropyl-3-oxosuccinate + H+ → 4-methyl-2-oxopentanoate + CO2 | cytoplasm | 2.6.1.42 | YALI0F19910g | -
y000699: leucine transaminase | 2-oxoglutarate + L-leucine ⇌ 4-methyl-2-oxopentanoate + L-glutamate | cytoplasm | 2.6.1.42 | YALI0F19910g | 9748245
y000663: isoleucine transaminase | 2-oxoglutarate + L-isoleucine ⇌ (S)-3-methyl-2-oxopentanoate + L-glutamate | cytoplasm | 2.6.1.42 | YALI0F19910g | 8798704
y001087: valine transaminase | 2-oxoglutarate + L-valine ⇌ 3-methyl-2-oxobutanoate + L-glutamate | cytoplasm | 2.6.1.42 | YALI0F19910g | 9748245
y000024: 2-isopropylmalate synthase | 3-methyl-2-oxobutanoate + acetyl-CoA + H2O → 2-isopropylmalate + CoA + H+ | cytoplasm | 2.3.3.13 | YALI0B07447g | 6090272
y000097: acetolactate synthase | H+ + 2 pyruvate → 2-acetyllactic acid + CO2 | mitochondrion | 2.2.1.6 | YALI0C00253g or (YALI0C09636g and YALI0C00253g) | 8972574
y000096: acetohydroxy acid isomeroreductase | 2-acetyllactic acid + H+ + NADPH → (R)-2,3-dihydroxy-3-methylbutanoate + NADP(+) | mitochondrion | 1.1.1.86 | YALI0D03135g | 8972574
y000352: dihydroxy-acid dehydratase (2,3-dihydroxy-3-methylbutanoate) | (R)-2,3-dihydroxy-3-methylbutanoate → 3-methyl-2-oxobutanoate + H2O | mitochondrion | 4.2.1.9 | YALI0C23408g | 14576278
y000689: L-serine deaminase | L-serine → ammonium + pyruvate | cytoplasm | 4.3.1.17, 4.3.1.19 | YALI0E10307g | 2194168
y000692: L-threonine deaminase | L-threonine → 2-oxobutanoate + ammonium | cytoplasm | 4.3.1.17, 4.3.1.19 | YALI0E10307g | 1628804
y000693: L-threonine deaminase | L-threonine → 2-oxobutanoate + ammonium | mitochondrion | 4.3.1.19 | YALI0D02497g | 3289762
y000016: 2-aceto-2-hydroxybutanoate synthase | 2-oxobutanoate + H+ + pyruvate → (S)-2-acetyl-2-hydroxybutanoate + CO2 | mitochondrion | 2.2.1.6 | YALI0C00253g or (YALI0C09636g and YALI0C00253g) | 8972574
y000669: ketol-acid reductoisomerase (2-aceto-2-hydroxybutanoate) | (S)-2-acetyl-2-hydroxybutanoate + H+ + NADPH → (2R,3R)-2,3-dihydroxy-3-methylpentanoate + NADP(+) | mitochondrion | 1.1.1.86 | YALI0D03135g | 3027658
y000353: dihydroxy-acid dehydratase (2,3-dihydroxy-3-methylpentanoate) | (2R,3R)-2,3-dihydroxy-3-methylpentanoate → (S)-3-methyl-2-oxopentanoate + H2O | mitochondrion | 4.2.1.9 | YALI0C23408g | 14576278